Pentose and glucuronate interconversions in Mycoplasma fermentans (strain JER)
Subsystem of Path2Models BMID000000141146, a genome-scale metabolic model of Mycoplasma fermentans (strain JER). It holds 9 reactions and 13 genes.
The model assigns no subsystems; reactions are grouped by the KEGG pathway of their KEGG reaction, so a group may be only a fragment of its pathway. Arrows are two-way because the pipeline did not curate directions.

1. D-Ribulose-5-phosphate 3-epimerase, EC 5.1.3.1
   D-xylulose 5-phosphate(2-) <=> D-ribulose 5-phosphate(2-)  (intracellular)
   Genes: MFE_07390 or MetaCyc_GI6C_736_MONOMER

2. UTP:alpha-D-glucose-1-phosphate uridylyltransferase, EC 2.7.7.9
   H(+) + diphosphate(3-) + UDP-D-glucose(2-) <=> H(+) + UTP (3-) + alpha-D-glucose 1-phosphate(2-)  (intracellular)
   Genes: MFE_05250 or MetaCyc_GI6C_524_MONOMER

3. 5-Dehydro-4-deoxy-D-glucuronate ketol-isomerase, EC 5.3.1.17
   5-dehydro-4-deoxy-D-glucuronate <=> 3-deoxy-D-glycero-hexo-2,5-diulosonate  (intracellular)
   Genes: MFE_04680 or MetaCyc_GI6C_464_MONOMER

4. 2-Dehydro-3-deoxy-D-gluconate:NAD+ 5-oxidoreductase, EC 1.1.1.125, 1.1.1.127
   H(+) + NADH(2-) + 3-deoxy-D-glycero-hexo-2,5-diulosonate <=> 2-dehydro-3-deoxy-D-gluconate + NAD(+)  (intracellular)
   Genes: MFE_04750 or MetaCyc_GI6C_471_MONOMER

5. 3-Dehydro-L-gulonate:NAD+ 2-oxidoreductase, EC 1.1.1.130
   H(+) + NADH(2-) + 2,3-diketogulonate <=> 3-dehydro-L-gulonate + NAD(+)  (intracellular)

6. ATP:3-dehydro-L-gulonate 6-phosphotransferase, EC 2.7.1.53
   H(+) + 3-dehydro-L-gulonate 6-phosphate + ADP <=> ATP + 3-dehydro-L-gulonate  (intracellular)

7. 3-dehydro-L-gulonate-6-phosphate carboxy-lyase, EC 4.1.1.85
   H(+) + 3-dehydro-L-gulonate 6-phosphate <=> L-xylulose 5-phosphate(2-) + CO(2)  (intracellular)
   Genes: MFE_00390 or MetaCyc_GI6C_38_MONOMER

8. L-ribulose-5-phosphate 3-epimerase, EC 5.-.-.-, 5.1.3.1, 5.1.3.22
   L-xylulose 5-phosphate(2-) <=> L-ribulose 5-phosphate(2-)  (intracellular)
   Genes: MFE_00400 or MetaCyc_GI6C_39_MONOMER

9. L-ribulose-5-phosphate 4-epimerase, EC 5.1.3.4
   D-xylulose 5-phosphate(2-) <=> L-ribulose 5-phosphate(2-)  (intracellular)
   Genes: MetaCyc_GI6C_40_MONOMER